One subsystem of Path2Models BMID000000140996, a genome-scale metabolic model of Yarrowia lipolytica (strain CLIB 122 / E 150): 17 reactions and 19 genes.
The model assigns no subsystems; reactions are grouped by the KEGG pathway of their KEGG reaction, so a group may be only a fragment of its pathway. Arrows are two-way because the pipeline did not curate directions.

1. D-fructose-1,6-bisphosphate D-glyceraldehyde-3-phosphate-lyase (glycerone-phosphate-forming), EC 4.1.2.13
   D-fructofuranose 1,6-bisphosphate(4-) <=> D-glyceraldehyde 3-phosphate + glycerone phosphate  (intracellular)
   Genes: YALI0E26004g
   KEGG R01068, R01070

2. D-glyceraldehyde-3-phosphate:NAD+ oxidoreductase (phosphorylating), EC 1.2.1.12, 1.2.1.13, 1.2.1.59
   H(+) + NADH(2-) + 3-phosphonato-D-glyceroyl phosphate(4-) <=> D-glyceraldehyde 3-phosphate + NAD(+) + phosphate  (intracellular)
   Genes: YALI0C06369g
   KEGG R01061

3. D-glyceraldehyde-3-phosphate aldose-ketose-isomerase, EC 5.3.1.1
   glycerone phosphate <=> D-glyceraldehyde 3-phosphate  (intracellular)
   Genes: YALI0F01584g or YALI0F05214g
   KEGG R01015

4. Sedoheptulose-7-phosphate:D-glyceraldehyde-3-phosphate glycolaldehyde transferase, EC 2.2.1.1
   sedoheptulose 7-phosphate(2-) + D-glyceraldehyde 3-phosphate <=> D-xylulose 5-phosphate(2-) + D-ribose 5-phosphate  (intracellular)
   Genes: YALI0E06479g
   KEGG R01641

5. D-ribose-5-phosphate aldose-ketose-isomerase, EC 5.3.1.20, 5.3.1.6
   D-ribulose 5-phosphate(2-) <=> D-ribose 5-phosphate  (intracellular)
   Genes: YALI0B06941g or YALI0F01628g
   KEGG R01056

6. D-Ribulose-5-phosphate 3-epimerase, EC 5.1.3.1
   D-xylulose 5-phosphate(2-) <=> D-ribulose 5-phosphate(2-)  (intracellular)
   Genes: YALI0C11880g
   KEGG R01529

7. D-Fructose 6-phosphate:D-glyceraldehyde-3-phosphate glycolaldehyde transferase, EC 2.2.1.1
   D-xylulose 5-phosphate(2-) + D-erythrose 4-phosphate(2-) <=> D-glyceraldehyde 3-phosphate + beta-D-fructofuranose 6-phosphate(2-)  (intracellular)
   Genes: YALI0E06479g
   KEGG R01067, R01830

8. D-glyceraldehyde-3-phosphate:NADP+ oxidoreductase (phosphorylating), EC 1.2.1.13, 1.2.1.59
   H(+) + 3-phosphonato-D-glyceroyl phosphate(4-) + NADPH <=> NADP(+) + D-glyceraldehyde 3-phosphate + phosphate  (intracellular)
   Genes: YALI0C06369g
   KEGG R01063

9. D-Fructose-1,6-bisphosphate 1-phosphohydrolase, EC 3.1.3.11
   H2O + D-fructofuranose 1,6-bisphosphate(4-) <=> beta-D-fructofuranose 6-phosphate(2-) + phosphate  (intracellular)
   Genes: YALI0A15972g or YALI0D16357g
   KEGG R00762, R04780

10. (S)-malate:NAD+ oxidoreductase, EC 1.1.1.299, 1.1.1.37, 1.1.1.38
   H(+) + NADH(2-) + oxaloacetate <=> NAD(+) + (S)-malate  (intracellular)
   Genes: YALI0D16753g or YALI0E14190g
   KEGG R00342

11. (S)-malate:NAD+ oxidoreductase (decarboxylating), EC 1.1.1.38, 1.1.1.39, 1.1.1.40, 4.1.1.3
   NAD(+) + (S)-malate <=> NADH(2-) + CO(2) + pyruvate  (intracellular)
   Genes: YALI0E18634g
   KEGG R00214

12. ATP:oxaloacetate carboxy-lyase (transphosphorylating;phosphoenolpyruvate-forming), EC 4.1.1.49
   CO(2) + ADP + phosphoenolpyruvate <=> ATP + oxaloacetate  (intracellular)
   Genes: YALI0C16995g
   KEGG R00341

13. L-Aspartate:2-oxoglutarate aminotransferase, EC 2.6.1.1
   oxaloacetate + L-glutamate <=> 2-oxoglutarate + L-aspartate(1-)  (intracellular)
   Genes: YALI0B02178g or YALI0F29337g or YALI0D06325g
   KEGG R00355

14. L-Alanine:2-oxoglutarate aminotransferase, EC 2.6.1.2
   pyruvate + L-glutamate <=> 2-oxoglutarate + L-alanine zwitterion  (intracellular)
   Genes: YALI0D06325g or YALI0E16643g or YALI0B02178g or YALI0F29337g
   KEGG R00258

15. phosphate:oxaloacetate carboxy-lyase (adding phosphate;phosphoenolpyruvate-forming), EC 4.1.1.31
   H(+) + oxaloacetate + phosphate <=> CO(2) + H2O + phosphoenolpyruvate  (intracellular)
   Genes: YALI0C16995g
   KEGG R00345

16. Sedoheptulose 1,7-bisphosphate D-glyceraldehyde-3-phosphate-lyase, EC 4.1.2.-, 4.1.2.13
   D-erythrose 4-phosphate(2-) + glycerone phosphate <=> sedoheptulose 1,7-bisphosphate(4-)  (intracellular)
   Genes: YALI0E26004g
   KEGG R01829

17. ATP:3-phospho-D-glycerate 1-phosphotransferase, EC 2.7.2.3
   3-phosphonato-D-glyceroyl phosphate(4-) + ADP <=> 3-phospho-D-glycerate + ATP  (intracellular)
   Genes: YALI0D12400g
   KEGG R01512

Subsystem: Carbon fixation in photosynthetic organisms